AGORA2 Bacillus cereus VD136: Lysine metabolism
Organism: Bacillus cereus VD136
9 reactions and 11 genes.

1. 4-hydroxy-tetrahydrodipicolinate synthase
   L-Aspartate 4-semialdehyde + Pyruvate <-> 4-hydroxy-tetrahydrodipicolinate + H2O + H+  (cytosol)
   Genes: 1053234.3.4280.peg

2. 4-hydroxy-tetrahydrodipicolinate reductase
   4-hydroxy-tetrahydrodipicolinate + H+ + NADH <-> H2O + NAD+ + 2,3,4,5-Tetrahydrodipicolinate  (cytosol)
   Genes: 1053234.3.2257.peg

3. L,L-diaminopimelate aminotransferase (irreversible)
   L-glutamate + H2O + H+ + 2,3,4,5-Tetrahydrodipicolinate -> LL-2,6-Diaminoheptanedioate + 2-Oxoglutarate  (cytosol)
   Genes: 1053234.3.4472.peg

4. diaminopimelate epimerase, EC 5.1.1.7
   LL-2,6-Diaminoheptanedioate <-> meso-2,6-Diaminoheptanedioate  (cytosol)
   Genes: IIW_RS00220
   MetaNetX MNXR1432

5. diaminopimelate decarboxylase, EC 4.1.1.20
   meso-2,6-Diaminoheptanedioate + H+ -> CO2 + L-lysine  (cytosol)
   Genes: 1053234.3.3046_22.peg or 1053234.3.3244_21.peg or 1053234.3.3576_21.peg
   MetaNetX MNXR1430

6. Lysine 2,3-aminomutase (EC 5.4.3.2)
   L-lysine <-> (3S)-3,6-Diaminohexanoate  (cytosol)
   Genes: IIW_RS13240
   MetaNetX MNXR3345

7. lysine decarboxylase, EC 4.1.1.18
   H+ + L-lysine -> 1,5-Diaminopentane + CO2  (cytosol)
   Genes: IIW_RS20120
   MetaNetX MNXR3346

8. Acetyl-L,L-diaminopimelate aminotransferase, EC 2.6.1.-
   2-Oxoglutarate + N6-Acetyl-LL-2,6-diaminoheptanedioate <-> N Acetyl L 2 amino 6 oxopimelate + L-glutamate  (cytosol)
   Genes: 1053234.3.4471.peg
   MetaNetX MNXR36038

9. N-acetyl-L,L-diaminopimelate deacetylase irreversible
   H2O + N6-Acetyl-LL-2,6-diaminoheptanedioate -> LL-2,6-Diaminoheptanedioate + Acetate  (cytosol)
   Genes: 1053234.3.47_17.peg

Genes: 1053234.3.4472.peg, 1053234.3.2257.peg, 1053234.3.4280.peg, 1053234.3.4471.peg, 1053234.3.47_17.peg, 1053234.3.3046_22.peg, 1053234.3.3244_21.peg, 1053234.3.3576_21.peg, IIW_RS00220, IIW_RS13240, IIW_RS20120